L-lysine biosynthesis I in an organism or community that the file does not name
Subsystem of Caccosoma_faecigallinarum_corn_gapFilled_adapted (ParkinsonLab/Chicken_microbiome), a genome-scale metabolic model of an organism or community that the file does not name. It holds 4 reactions and 3 genes.

1. L-Aspartate-4-semialdehyde:NADP+ oxidoreductase (phosphorylating), EC 1.2.1.11
   Phosphate + NADP + L-Aspartate4-semialdehyde <=> H+ + NADPH + 4-Phospho-L-aspartate  (cytosol)
   Genes: k141_216_17452_16457

2. L-Aspartate-4-semialdehyde hydro-lyase (adding pyruvate and cyclizing), EC 4.3.3.7, 4.2.1.52
   Pyruvate + L-Aspartate4-semialdehyde => H2O + H+ + (2S,4S)-4-Hydroxy-2,3,4,5-tetrahydrodipicolinate  (cytosol)
   Genes: k141_213_13603_12788

3. 2,3,4,5-Tetrahydrodipicolinate:NAD+ oxidoreductase, EC 1.17.1.8, 1.3.1.26
   H+ + NADH + (2S,4S)-4-Hydroxy-2,3,4,5-tetrahydrodipicolinate => H2O + NAD + tetrahydrodipicolinate  (cytosol)
   Genes: k141_161_24469_23435

4. 2,3,4,5-Tetrahydrodipicolinate:NADP+ oxidoreductase, EC 1.17.1.8, 1.3.1.26
   H+ + NADPH + (2S,4S)-4-Hydroxy-2,3,4,5-tetrahydrodipicolinate => H2O + NADP + tetrahydrodipicolinate  (cytosol)
   Genes: k141_161_24469_23435